Cardiolipin Biosynthesis CL(a-15:0/i-19:0/21:0/i-22:0) (PW488570)

Organism: Homo sapiens
Category: Metabolic

Description:
Cardiolipin (CL) is an important component of the inner mitochondrial membrane where it constitutes about 20% of the total lipid composition. It is essential for the optimal function of numerous enzymes that are involved in mitochondrial energy metabolism (Wikipedia). Cardiolipin biosynthesis occurs mainly in the mitochondria, but there also exists an alternative synthesis route for CDP-diacylglycerol that takes place in the endoplasmic reticulum. This second route may supplement this pathway. All membrane-localized enzymes are coloured dark green in the image. First, dihydroxyacetone phosphate (or glycerone phosphate) from glycolysis is used by the cytosolic enzyme glycerol-3-phosphate dehydrogenase [NAD(+)] to synthesize sn-glycerol 3-phosphate. Second, the mitochondrial outer membrane enzyme glycerol-3-phosphate acyltransferase esterifies an acyl-group to the sn-1 position of sn-glycerol 3-phosphate to form 1-acyl-sn-glycerol 3-phosphate (lysophosphatidic acid or LPA). Third, the enzyme 1-acyl-sn-glycerol-3-phosphate acyltransferase converts LPA into phosphatidic acid (PA or 1,2-diacyl-sn-glycerol 3-phosphate) by esterifying an acyl-group to the sn-2 position of the glycerol backbone. PA is then transferred to the inner mitochondrial membrane to continue cardiolipin synthesis. Fourth, magnesium-dependent phosphatidate cytidylyltransferase catalyzes the conversion of PA into CDP-diacylglycerol. Fifth, CDP-diacylglycerol--glycerol-3-phosphate 3-phosphatidyltransferase synthesizes phosphatidylglycerophosphate (PGP). Sixth, phosphatidylglycerophosphatase and protein-tyrosine phosphatase dephosphorylates PGP to form phosphatidylglycerol (PG). Last, cardiolipin synthase catalyzes the synthesis of cardiolipin by transferring a phosphatidyl group from a second CDP-diacylglycerol to PG. It requires a divalent metal cation cofactor.

Proteins:
Glycerol-3-phosphate dehydrogenase [NAD(+)], cytoplasmic (GPD1, P21695); 1-Acyl-sn-glycerol-3-phosphate acyltransferase epsilon (AGPAT5, Q9NUQ2); Phosphatidate cytidylyltransferase 2 (CDS2, O95674); CDP-diacylglycerol--glycerol-3-phosphate 3-phosphatidyltransferase, mitochondrial (PGS1, Q32NB8); Phosphatidylglycerophosphatase and protein-tyrosine phosphatase 1 (PTPMT1, Q8WUK0); Cardiolipin synthase (CRLS1, Q9UJA2); Glycerol-3-phosphate acyltransferase

Genes in the diagram:
GPAM

Metabolites:
Anteisopentadecanoyl-CoA; CDP-DG(a-15:0/i-19:0); Coenzyme A; Cytidine monophosphate; Cytidine triphosphate; Dihydroxyacetone phosphate; Glycerol 3-phosphate; Hydrogen Ion; Isononadecanoyl-CoA; NAD; NADH; PG(16:0/16:0); Phosphate; Pyrophosphate; Water

Reactions among these elements:
1. Dihydroxyacetone phosphate + NADH => Glycerol 3-phosphate + NAD; catalyst: Glycerol-3-phosphate dehydrogenase [NAD(+)], cytoplasmic (GPD1)

References:
PMID 16678169, PMID 21173190, PMID 22409430, PMID 16460752